Biosynthesis of secondary metabolites - Mycobacterium haemophilum (part 3 of 3)
KEGG pathway mhad01110
Organism: Mycobacterium haemophilum (Prokaryotes > Bacteria > Actinomycetota > Mycobacterium)
The steps and any description are KEGG's general ones. This genome's genes are matched to them by orthology.

[Further reactions]
  sn-Glycerol 3-phosphate <=> Glycerone phosphate. sn-Glycerol 3-phosphate + FAD <=> Glycerone phosphate + FADH2 (R00848, EC 1.1.5.3). Catalysed by glycerol-3-phosphate dehydrogenase: B586_09880, B586_17730.
  sn-Glycerol 3-phosphate <=> 1-Acyl-sn-glycerol 3-phosphate. sn-Glycerol 3-phosphate + Acyl-CoA <=> 1-Acyl-sn-glycerol 3-phosphate + CoA (R00851, EC 2.3.1.15). Catalysed by glycerol-3-phosphate O-acyltransferase: B586_08735.
  D-Ribulose 5-phosphate <=> D-Xylulose 5-phosphate (R01529, EC 5.1.3.1). Catalysed by ribulose-phosphate 3-epimerase: B586_13485.
  2-Polyprenyl-6-methoxy-1,4-benzoquinone <=> 2-Polyprenyl-3-methyl-6-methoxy-1,4-benzoquinone. 2-Polyprenyl-6-methoxy-1,4-benzoquinone + S-Adenosyl-L-methionine <=> 2-Polyprenyl-3-methyl-6-methoxy-1,4-benzoquinone + S-Adenosyl-L-homocysteine (R08774). Catalysed by demethylmenaquinone methyltransferase / 2-methoxy-6-polyprenyl-1,4-benzoquinol methylase: B586_19225.
  D-Fructose 6-phosphate <=> D-Fructose 1,6-bisphosphate. ATP + D-Fructose 6-phosphate <=> ADP + D-Fructose 1,6-bisphosphate (R00756, EC 2.7.1.11). Catalysed by 6-phosphofructokinase 2: B586_16680; ATP-dependent phosphofructokinase / diphosphate-dependent phosphofructokinase: B586_15730.
  D-Fructose 1,6-bisphosphate <=> Glycerone phosphate + D-Glyceraldehyde 3-phosphate (R01068, EC 4.1.2.13). Catalysed by fructose-bisphosphate aldolase, class II: B586_00440.
  D-Glyceraldehyde 3-phosphate <=> Glycerone phosphate (R01015, EC 5.3.1.1). Catalysed by triosephosphate isomerase (TIM): B586_13370.
  D-Glyceraldehyde 3-phosphate <=> 3-Phospho-D-glyceroyl phosphate. D-Glyceraldehyde 3-phosphate + Orthophosphate + NAD+ <=> 3-Phospho-D-glyceroyl phosphate + NADH + H+ (R01061, EC 1.2.1.12). Catalysed by glyceraldehyde 3-phosphate dehydrogenase (phosphorylating): B586_13380.
  D-Glyceraldehyde 3-phosphate + D-Fructose 6-phosphate <=> D-Erythrose 4-phosphate + D-Xylulose 5-phosphate. D-Fructose 6-phosphate + D-Glyceraldehyde 3-phosphate <=> D-Erythrose 4-phosphate + D-Xylulose 5-phosphate (R01067, EC 2.2.1.1). Catalysed by transketolase: B586_13325.
  D-Glyceraldehyde 3-phosphate + Sedoheptulose 7-phosphate <=> D-Xylulose 5-phosphate + D-Ribose 5-phosphate. Sedoheptulose 7-phosphate + D-Glyceraldehyde 3-phosphate <=> D-Ribose 5-phosphate + D-Xylulose 5-phosphate (R01641, EC 2.2.1.1). Catalysed by transketolase: B586_13325.
  D-Ribose 5-phosphate <=> 5-Phospho-alpha-D-ribose 1-diphosphate. ATP + D-Ribose 5-phosphate <=> AMP + 5-Phospho-alpha-D-ribose 1-diphosphate (R01049, EC 2.7.6.1). Catalysed by ribose-phosphate pyrophosphokinase: B586_06710.
  D-Ribose 5-phosphate <=> D-Ribulose 5-phosphate (R01056, EC 5.3.1.6). Catalysed by ribose 5-phosphate isomerase B: B586_08800.
  D-Glyceraldehyde 3-phosphate + Sedoheptulose 7-phosphate <=> D-Erythrose 4-phosphate + D-Fructose 6-phosphate. Sedoheptulose 7-phosphate + D-Glyceraldehyde 3-phosphate <=> D-Erythrose 4-phosphate + D-Fructose 6-phosphate (R08575, EC 2.2.1.2). Catalysed by transaldolase: B586_13330.
  D-Fructose 6-phosphate <=> D-Fructose 1,6-bisphosphate. D-Fructose 1,6-bisphosphate + H2O <=> D-Fructose 6-phosphate + Orthophosphate (R00762, EC 3.1.3.11). Catalysed by fructose-1,6-bisphosphatase II: B586_07075; fructose-bisphosphatase: B586_17165.
  D-Fructose 6-phosphate <=> D-Fructose 1,6-bisphosphate. Diphosphate + D-Fructose 6-phosphate <=> Orthophosphate + D-Fructose 1,6-bisphosphate (R00764, EC 2.7.1.90). Catalysed by ATP-dependent phosphofructokinase / diphosphate-dependent phosphofructokinase: B586_15730.
  2-Oxoadipate <=> Glutaryl-CoA. 2-Oxoadipate + CoA + NAD+ <=> Glutaryl-CoA + CO2 + NADH + H+ (R01933, EC 1.2.1.-). Catalysed by dihydrolipoyl dehydrogenase: B586_19710.
  Glutaryl-CoA <=> Crotonoyl-CoA. Glutaryl-CoA + Electron-transferring flavoprotein <=> Crotonoyl-CoA + Reduced electron-transferring flavoprotein + CO2 (R02488, EC 1.3.8.6). Catalysed by glutaryl-CoA dehydrogenase: B586_00360.
  Cephalosporin C <=> (7R)-7-(5-Carboxy-5-oxopentanoyl)aminocephalosporinate. Cephalosporin C + H2O + Oxygen <=> (7R)-7-(5-Carboxy-5-oxopentanoyl)aminocephalosporinate + Ammonia + Hydrogen peroxide (R07400, EC 1.4.3.3). Catalysed by D-amino-acid oxidase: B586_11430.
  Indole <=> L-Tryptophan. L-Serine + Indole <=> L-Tryptophan + H2O (R00674, EC 4.2.1.20). Catalysed by tryptophan synthase alpha chain: B586_12725; tryptophan synthase beta chain: B586_12730.
  L-Arginine <=> L-Citrulline. L-Arginine + H2O <=> L-Citrulline + Ammonia (R00552, EC 3.5.3.6). Catalysed by arginine deiminase: B586_06540.
  L-Arginine <=> Agmatine. L-Arginine <=> Agmatine + CO2 (R00566, EC 4.1.1.19). Catalysed by arginine decarboxylase: B586_09710.
  Propanoyl-CoA <=> (S)-Methylmalonyl-CoA. ATP + Propanoyl-CoA + HCO3- <=> ADP + Orthophosphate + (S)-Methylmalonyl-CoA (R01859, EC 6.4.1.3). Catalysed by acetyl-CoA/propionyl-CoA/long-chain acyl-CoA carboxylase, biotin carboxylase, biotin carboxyl carrier protein: B586_17665; acetyl-CoA/propionyl-CoA carboxylase carboxyl transferase subunit: B586_09885; propionyl-CoA/long-chain acyl-CoA carboxylase carboxyl transferase subunit: B586_17640; acyl-CoA carboxylase epsilon subunit: B586_17645.
  Prephenate <=> 3-(4-Hydroxyphenyl)pyruvate. Prephenate + NAD+ <=> 3-(4-Hydroxyphenyl)pyruvate + CO2 + NADH + H+ (R01728, EC 1.3.1.12). Catalysed by prephenate dehydrogenase: B586_03410.
  Isocitrate <=> Oxalosuccinate. Isocitrate + NADP+ <=> Oxalosuccinate + NADPH + H+ (R01899, EC 1.1.1.42). Catalysed by isocitrate dehydrogenase: B586_02045, B586_17965.
  Oxalosuccinate <=> 2-Oxoglutarate. Oxalosuccinate <=> 2-Oxoglutarate + CO2 (R00268, EC 1.1.1.42). Catalysed by isocitrate dehydrogenase: B586_02045, B586_17965.
  (S)-Malate <=> Oxaloacetate. (S)-Malate + Quinone <=> Oxaloacetate + Hydroquinone (R00361, EC 1.1.5.4). Catalysed by malate dehydrogenase (quinone): B586_15085.
  (S)-Malate <=> Fumarate. (S)-Malate <=> Fumarate + H2O (R01082, EC 4.2.1.2). Catalysed by fumarate hydratase, class II: aspA (B586_07070).
  D-Glucose 1-phosphate <=> alpha-D-Glucose 6-phosphate (R00959, EC 5.4.2.2). Catalysed by phosphoglucomutase: B586_16135.
  alpha-D-Glucose 6-phosphate <=> beta-D-Glucose 6-phosphate (R02739, EC 5.3.1.9). Catalysed by glucose-6-phosphate isomerase: B586_06245.
  beta-D-Glucose 6-phosphate <=> D-Glucono-1,5-lactone 6-phosphate. beta-D-Glucose 6-phosphate + NADP+ <=> D-Glucono-1,5-lactone 6-phosphate + NADPH + H+ (R02736, EC 1.1.1.363, 1.1.1.49). Catalysed by glucose-6-phosphate 1-dehydrogenase: B586_07155, B586_13335.
  D-Glucono-1,5-lactone 6-phosphate <=> 6-Phospho-D-gluconate. D-Glucono-1,5-lactone 6-phosphate + H2O <=> 6-Phospho-D-gluconate (R02035, EC 3.1.1.31). Catalysed by 6-phosphogluconolactonase: B586_13345.
  6-Phospho-D-gluconate <=> D-Ribulose 5-phosphate. 6-Phospho-D-gluconate + NADP+ <=> D-Ribulose 5-phosphate + CO2 + NADPH + H+ (R01528, EC 1.1.1.44). Catalysed by 6-phosphogluconate dehydrogenase: B586_07160, B586_11755.
  6-Phospho-D-gluconate <=> D-Ribulose 5-phosphate. 6-Phospho-D-gluconate + NAD+ <=> D-Ribulose 5-phosphate + CO2 + NADH + H+ (R10221, EC 1.1.1.343). Catalysed by 6-phosphogluconate dehydrogenase: B586_07160, B586_11755.
  beta-D-Glucose 6-phosphate <=> D-Glucono-1,5-lactone 6-phosphate. beta-D-Glucose 6-phosphate + NAD+ <=> D-Glucono-1,5-lactone 6-phosphate + NADH + H+ (R10907, EC 1.1.1.363). Catalysed by glucose-6-phosphate 1-dehydrogenase: B586_07155, B586_13335.
  alpha-D-Glucose 6-phosphate <=> beta-D-Fructose 6-phosphate (R02740, EC 5.3.1.9). Catalysed by glucose-6-phosphate isomerase: B586_06245.
  alpha-D-Glucose 6-phosphate <=> D-Fructose 6-phosphate (R13199, EC 5.3.1.9). Catalysed by glucose-6-phosphate isomerase: B586_06245.
  D-Glucose 1-phosphate <=> D-Glucose 6-phosphate (R08639, EC 5.4.2.2). Catalysed by phosphoglucomutase: B586_16135.
  D-Glucose 6-phosphate <=> D-Glucose. ATP + D-Glucose <=> ADP + D-Glucose 6-phosphate (R00299, EC 2.7.1.2). Catalysed by glucokinase: B586_18940.
  D-Gluconic acid <=> 6-Phospho-D-gluconate. ATP + D-Gluconic acid <=> ADP + 6-Phospho-D-gluconate (R01737, EC 2.7.1.12). Catalysed by gluconokinase: B586_10925.
  D-Glucose 6-phosphate <=> D-Fructose 6-phosphate (R00771, EC 5.3.1.9). Catalysed by glucose-6-phosphate isomerase: B586_06245.
  D-Glucose 6-phosphate <=> 1D-myo-Inositol 3-phosphate (R07324, EC 5.5.1.4). Catalysed by myo-inositol-1-phosphate synthase: B586_02240, B586_18135.
  1D-myo-Inositol 3-phosphate <=> myo-Inositol. 1D-myo-Inositol 3-phosphate + H2O <=> myo-Inositol + Orthophosphate (R01187, EC 3.1.3.25). Catalysed by myo-inositol-1(or 4)-monophosphatase: B586_12770, B586_14530.
  Starch <=> D-Glucose 1-phosphate. Starch + Orthophosphate <=> Amylose + D-Glucose 1-phosphate (R02111, EC 2.4.1.1). Catalysed by glycogen phosphorylase: B586_08285; 4-alpha-glucanotransferase: B586_12000.
  Starch <=> Maltose + Dextrin. Starch <=> Dextrin + Maltose (R02112, EC 3.2.1.1, 3.2.1.133). Catalysed by cyclomaltodextrinase / maltogenic alpha-amylase / neopullulanase: B586_11610; maltose alpha-D-glucosyltransferase / alpha-amylase: B586_01785.
  Maltodextrin <=> Maltose. Maltodextrin + H2O <=> Maltose (R11262, EC 3.2.1.1, 3.2.1.133). Catalysed by cyclomaltodextrinase / maltogenic alpha-amylase / neopullulanase: B586_11610; maltose alpha-D-glucosyltransferase / alpha-amylase: B586_01785.
  alpha,alpha-Trehalose <=> D-Glucose. alpha,alpha-Trehalose + H2O <=> 2 D-Glucose (R00010, EC 3.2.1.28). Catalysed by alpha,alpha-trehalase: B586_16775; alpha,alpha-trehalase: B586_09130.
  L-Homoserine <=> O-Succinyl-L-homoserine. Succinyl-CoA + L-Homoserine <=> CoA + O-Succinyl-L-homoserine (R01777, EC 2.3.1.46). Catalysed by homoserine O-acetyltransferase/O-succinyltransferase: B586_17975.
  O-Succinyl-L-homoserine <=> Succinate + L-Cystathionine. O-Succinyl-L-homoserine + L-Cysteine <=> L-Cystathionine + Succinate (R03260, EC 2.5.1.48). Catalysed by cystathionine gamma-synthase: B586_06990.
  Succinate <=> Succinyl-CoA. ATP + Succinate + CoA <=> ADP + Orthophosphate + Succinyl-CoA (R00405, EC 6.2.1.5). Catalysed by succinyl-CoA synthetase alpha subunit: B586_06280; succinyl-CoA synthetase beta subunit: B586_06275.
  Succinate <=> Fumarate. Quinone + Succinate <=> Hydroquinone + Fumarate (R02164, EC 1.3.5.1). Catalysed by succinate dehydrogenase flavoprotein subunit: sdhA (B586_01020), B586_17895; succinate dehydrogenase iron-sulfur subunit: B586_01025, B586_17900; succinate dehydrogenase cytochrome b subunit: B586_17885; succinate dehydrogenase membrane anchor subunit: B586_17890.
  L-Threonine <=> 2-Oxobutanoate. L-Threonine <=> 2-Oxobutanoate + Ammonia (R00996, EC 4.3.1.19). Catalysed by threonine dehydratase: B586_12895.
  beta-Citronellol <=> (R)-(+)-Citronellal. beta-Citronellol + NAD+ <=> (R)-(+)-Citronellal + NADH + H+ (R10125, EC 1.1.1.-). Catalysed by citronellol/citronellal dehydrogenase: B586_17215.
  Penicillin <=> Penicilloic acid. Penicillin + H2O <=> Penicilloic acid (R06363, EC 3.5.2.6). Catalysed by beta-lactamase class A: B586_05315, B586_05330.
  Fe-coproporphyrin III <=> Coproporphyrin III. Fe-coproporphyrin III + 2 H+ <=> Coproporphyrin III + Fe2+ (R11329, EC 4.99.1.9). Catalysed by protoporphyrin/coproporphyrin ferrochelatase: B586_13165.
  Aminofructose 6-phosphate <=> Iminoerythrose 4-phosphate. Aminofructose 6-phosphate + D-Ribose 5-phosphate <=> Iminoerythrose 4-phosphate + Sedoheptulose 7-phosphate (R06590, EC 2.2.1.1). Catalysed by transketolase: B586_13325.
  AMP <=> ADP. ATP + AMP <=> 2 ADP (R00127, EC 2.7.4.3). Catalysed by adenylate kinase: B586_18560.
  IMP <=> 1-(5'-Phosphoribosyl)-5-formamido-4-imidazolecarboxamide. IMP + H2O <=> 1-(5'-Phosphoribosyl)-5-formamido-4-imidazolecarboxamide (R01127, EC 3.5.4.10). Catalysed by phosphoribosylaminoimidazolecarboxamide formyltransferase / IMP cyclohydrolase: purH (B586_06305).
  IMP <=> Xanthosine 5'-phosphate. IMP + NAD+ + H2O <=> Xanthosine 5'-phosphate + NADH + H+ (R01130, EC 1.1.1.205). Catalysed by IMP dehydrogenase: B586_18170, B586_18175.
  Xanthosine 5'-phosphate <=> Xanthine. Xanthosine 5'-phosphate + Diphosphate <=> Xanthine + 5-Phospho-alpha-D-ribose 1-diphosphate (R02142, EC 2.4.2.8). Catalysed by hypoxanthine phosphoribosyltransferase: B586_04205.
  Xanthosine <=> Xanthine. Xanthosine + H2O <=> Xanthine + D-Ribose (R02143, EC 3.2.2.1). Catalysed by purine nucleosidase: B586_18110.
  Xanthosine <=> Xanthine. Xanthosine + Orthophosphate <=> Xanthine + alpha-D-Ribose 1-phosphate (R02297, EC 2.4.2.1). Catalysed by purine-nucleoside phosphorylase: B586_17760.
  L-Asparagine <=> L-Aspartate. L-Asparagine + H2O <=> L-Aspartate + Ammonia (R00485, EC 3.5.1.1). Catalysed by L-asparaginase: B586_03580, B586_12955.
  Sulfate <=> Adenylyl sulfate. ATP + Sulfate <=> Diphosphate + Adenylyl sulfate (R00529, EC 2.7.7.4). Catalysed by bifunctional enzyme CysN/CysC: B586_08010; sulfate adenylyltransferase subunit 2: B586_08005.
  L-Asparagine <=> L-Aspartate. ATP + L-Aspartate + L-Glutamine + H2O <=> AMP + Diphosphate + L-Asparagine + L-Glutamate (R00578, EC 6.3.5.4). Catalysed by asparagine synthase (glutamine-hydrolysing): B586_10160.
  Ethanol <=> Acetaldehyde. Ethanol + NADP+ <=> Acetaldehyde + NADPH + H+ (R00746, EC 1.1.1.2). Catalysed by alcohol dehydrogenase (NADP+): B586_15885.
  Ethanol <=> Acetaldehyde. Ethanol + NAD+ <=> Acetaldehyde + NADH + H+ (R00754, EC 1.1.1.1). Catalysed by S-(hydroxymethyl)glutathione dehydrogenase / alcohol dehydrogenase: B586_05040; alcohol dehydrogenase, propanol-preferring: B586_11680.
  5-Phosphoribosylamine <=> 5-Phospho-alpha-D-ribose 1-diphosphate. 5-Phosphoribosylamine + Diphosphate + L-Glutamate <=> L-Glutamine + 5-Phospho-alpha-D-ribose 1-diphosphate + H2O (R01072, EC 2.4.2.14). Catalysed by amidophosphoribosyltransferase: B586_05370.
  L-Leucine <=> 4-Methyl-2-oxopentanoate. L-Leucine + 2-Oxoglutarate <=> 4-Methyl-2-oxopentanoate + L-Glutamate (R01090, EC 2.6.1.42). Catalysed by branched-chain amino acid aminotransferase: B586_10120.
  Butanoyl-CoA <=> Crotonoyl-CoA. Butanoyl-CoA + FAD <=> FADH2 + Crotonoyl-CoA (R01175, EC 1.3.8.7). Catalysed by acyl-CoA dehydrogenase: B586_00715, B586_01155, B586_01610, B586_01755, B586_02040, B586_06370, B586_12045, B586_16330.
  beta-D-Glucose <=> beta-D-Glucose 6-phosphate. ATP + beta-D-Glucose <=> ADP + beta-D-Glucose 6-phosphate (R01600, EC 2.7.1.2). Catalysed by glucokinase: B586_18940.
  beta-D-Glucose <=> beta-D-Glucose 6-phosphate. Polyphosphate + beta-D-Glucose <=> Polyphosphate + beta-D-Glucose 6-phosphate (R02187, EC 2.7.1.63). Catalysed by polyphosphate glucokinase: B586_14535.
  Apo-[acyl-carrier protein] <=> Acyl-carrier protein. CoA + Apo-[acyl-carrier protein] <=> Adenosine 3',5'-bisphosphate + Acyl-carrier protein (R01625, EC 2.7.8.7). Catalysed by holo-[acyl-carrier protein] synthase: B586_08505; enterobactin synthetase component D / holo-[acyl-carrier protein] synthase: B586_14980.
  alpha-D-Glucose <=> alpha-D-Glucose 6-phosphate. ATP + alpha-D-Glucose <=> ADP + alpha-D-Glucose 6-phosphate (R01786, EC 2.7.1.2). Catalysed by glucokinase: B586_18940.
  (S)-3-Hydroxybutanoyl-CoA <=> Acetoacetyl-CoA. (S)-3-Hydroxybutanoyl-CoA + NAD+ <=> Acetoacetyl-CoA + NADH + H+ (R01975, EC 1.1.1.35). Catalysed by 3-hydroxyacyl-CoA dehydrogenase / enoyl-CoA hydratase / 3-hydroxybutyryl-CoA epimerase: B586_05760.
  alpha-D-Glucose <=> alpha-D-Glucose 6-phosphate. Polyphosphate + alpha-D-Glucose <=> Polyphosphate + alpha-D-Glucose 6-phosphate (R02189, EC 2.7.1.63). Catalysed by polyphosphate glucokinase: B586_14535.
  N-Acetylornithine <=> N-Acetyl-L-glutamate 5-semialdehyde. N-Acetylornithine + 2-Oxoglutarate <=> N-Acetyl-L-glutamate 5-semialdehyde + L-Glutamate (R02283, EC 2.6.1.11). Catalysed by acetylornithine/N-succinyldiaminopimelate aminotransferase: B586_12495.
  Prunasin <=> Mandelonitrile. Prunasin + H2O <=> Mandelonitrile + D-Glucose (R02558, EC 3.2.1.21). Catalysed by beta-glucosidase: B586_01405.
  Long-chain alcohol <=> Wax ester. Long-chain acyl-CoA + Long-chain alcohol <=> CoA + Wax ester (R13459, EC 2.3.1.75). Catalysed by wax synthase / diacylglycerol O-acyltransferase: B586_03335, B586_08725, B586_10030, B586_13410, B586_16770, B586_17365, B586_18060.
  Prunasin <=> Amygdalin. Prunasin + D-Glucose <=> Amygdalin + H2O (R02985, EC 3.2.1.21). Catalysed by beta-glucosidase: B586_01405.
  (S)-3-Hydroxybutanoyl-CoA <=> Crotonoyl-CoA. (S)-3-Hydroxybutanoyl-CoA <=> Crotonoyl-CoA + H2O (R03026, EC 4.2.1.17). Catalysed by enoyl-CoA hydratase: B586_06940, B586_08640, B586_12445, B586_13230, B586_15855; 3-hydroxyacyl-CoA dehydrogenase / enoyl-CoA hydratase / 3-hydroxybutyryl-CoA epimerase: B586_05760.
  (S)-2-Methylbutanoyl-CoA <=> 2-Methylbut-2-enoyl-CoA. (S)-2-Methylbutanoyl-CoA + Acceptor <=> 2-Methylbut-2-enoyl-CoA + Reduced acceptor (R03172, EC 1.3.8.5, 1.3.8.7). Catalysed by acyl-CoA dehydrogenase: B586_00715, B586_01155, B586_01610, B586_01755, B586_02040, B586_06370, B586_12045, B586_16330; short-chain 2-methylacyl-CoA dehydrogenase: B586_08605.
  Links (S)-2-Methylbutanoyl-CoA and CoA. (S)-2-Methylbutanoyl-CoA + Enzyme N6-(dihydrolipoyl)lysine <=> CoA + [Dihydrolipoyllysine-residue (2-methylpropanoyl)transferase] S-(2-methylbutanoyl)dihydrolipoyllysine (R03174, EC 2.3.1.168). Catalysed by 2-oxoisovalerate dehydrogenase E2 component (dihydrolipoyl transacylase): B586_08630.
  5-Phosphoribosylamine <=> 5'-Phosphoribosylglycinamide. ATP + 5-Phosphoribosylamine + Glycine <=> ADP + Orthophosphate + 5'-Phosphoribosylglycinamide (R04144, EC 6.3.4.13). Catalysed by phosphoribosylamine---glycine ligase: B586_05165.
  5'-Phosphoribosylglycinamide <=> 5'-Phosphoribosyl-N-formylglycinamide. 10-Formyltetrahydrofolate + 5'-Phosphoribosylglycinamide <=> Tetrahydrofolate + 5'-Phosphoribosyl-N-formylglycinamide (R04325, EC 2.1.2.2). Catalysed by phosphoribosylglycinamide formyltransferase 1: B586_06300.
  5'-Phosphoribosyl-N-formylglycinamide <=> 2-(Formamido)-N1-(5'-phosphoribosyl)acetamidine. ATP + 5'-Phosphoribosyl-N-formylglycinamide + L-Glutamine + H2O <=> ADP + Orthophosphate + 2-(Formamido)-N1-(5'-phosphoribosyl)acetamidine + L-Glutamate (R04463, EC 6.3.5.3). Catalysed by phosphoribosylformylglycinamidine synthase subunit PurS: B586_05265; phosphoribosylformylglycinamidine synthase subunit PurQ / glutaminase: B586_05270; phosphoribosylformylglycinamidine synthase subunit PurL: B586_05345.
  2-(Formamido)-N1-(5'-phosphoribosyl)acetamidine <=> Aminoimidazole ribotide. ATP + 2-(Formamido)-N1-(5'-phosphoribosyl)acetamidine <=> ADP + Orthophosphate + Aminoimidazole ribotide (R04208, EC 6.3.3.1). Catalysed by phosphoribosylformylglycinamidine cyclo-ligase: B586_05375.
  Aminoimidazole ribotide <=> 5-Carboxyamino-1-(5-phospho-D-ribosyl)imidazole. ATP + Aminoimidazole ribotide + HCO3- <=> ADP + Orthophosphate + 5-Carboxyamino-1-(5-phospho-D-ribosyl)imidazole (R07404, EC 6.3.4.18). Catalysed by 5-(carboxyamino)imidazole ribonucleotide synthase: B586_17620.
  5-Carboxyamino-1-(5-phospho-D-ribosyl)imidazole <=> 1-(5-Phospho-D-ribosyl)-5-amino-4-imidazolecarboxylate (R07405, EC 5.4.99.18). Catalysed by 5-(carboxyamino)imidazole ribonucleotide mutase: B586_17615.
  1-(5-Phospho-D-ribosyl)-5-amino-4-imidazolecarboxylate <=> 1-(5'-Phosphoribosyl)-5-amino-4-(N-succinocarboxamide)-imidazole. ATP + 1-(5-Phospho-D-ribosyl)-5-amino-4-imidazolecarboxylate + L-Aspartate <=> ADP + Orthophosphate + 1-(5'-Phosphoribosyl)-5-amino-4-(N-succinocarboxamide)-imidazole (R04591, EC 6.3.2.6). Catalysed by phosphoribosylaminoimidazole-succinocarboxamide synthase: B586_05230.
  1-(5'-Phosphoribosyl)-5-amino-4-(N-succinocarboxamide)-imidazole <=> 1-(5'-Phosphoribosyl)-5-amino-4-imidazolecarboxamide. 1-(5'-Phosphoribosyl)-5-amino-4-(N-succinocarboxamide)-imidazole <=> Fumarate + 1-(5'-Phosphoribosyl)-5-amino-4-imidazolecarboxamide (R04559, EC 4.3.2.2). Catalysed by adenylosuccinate lyase: B586_05215.
  1-(5'-Phosphoribosyl)-5-amino-4-imidazolecarboxamide <=> 1-(5'-Phosphoribosyl)-5-formamido-4-imidazolecarboxamide. 10-Formyltetrahydrofolate + 1-(5'-Phosphoribosyl)-5-amino-4-imidazolecarboxamide <=> Tetrahydrofolate + 1-(5'-Phosphoribosyl)-5-formamido-4-imidazolecarboxamide (R04560, EC 2.1.2.3). Catalysed by phosphoribosylaminoimidazolecarboxamide formyltransferase / IMP cyclohydrolase: purH.
  (2S,3S)-3-Hydroxy-2-methylbutanoyl-CoA <=> 2-Methylacetoacetyl-CoA. (2S,3S)-3-Hydroxy-2-methylbutanoyl-CoA + NAD+ <=> 2-Methylacetoacetyl-CoA + NADH + H+ (R04203, EC 1.1.1.35). Catalysed by 3-hydroxyacyl-CoA dehydrogenase / enoyl-CoA hydratase / 3-hydroxybutyryl-CoA epimerase: B586_05760.
  (2S,3S)-3-Hydroxy-2-methylbutanoyl-CoA <=> 2-Methylbut-2-enoyl-CoA. (2S,3S)-3-Hydroxy-2-methylbutanoyl-CoA <=> 2-Methylbut-2-enoyl-CoA + H2O (R04204, EC 4.2.1.17). Catalysed by enoyl-CoA hydratase: B586_06940, B586_08640, B586_12445, B586_13230, B586_15855; 3-hydroxyacyl-CoA dehydrogenase / enoyl-CoA hydratase / 3-hydroxybutyryl-CoA epimerase: B586_05760.
  2-Octaprenyl-6-methoxy-1,4-benzoquinone <=> 2-Octaprenyl-3-methyl-6-methoxy-1,4-benzoquinone. 2-Octaprenyl-6-methoxy-1,4-benzoquinone + S-Adenosyl-L-methionine <=> 2-Octaprenyl-3-methyl-6-methoxy-1,4-benzoquinone + S-Adenosyl-L-homocysteine (R04990). Catalysed by demethylmenaquinone methyltransferase / 2-methoxy-6-polyprenyl-1,4-benzoquinol methylase: B586_19225.
  2-Octaprenyl-3-methyl-5-hydroxy-6-methoxy-1,4-benzoquinone <=> Ubiquinone-8. 2-Octaprenyl-3-methyl-5-hydroxy-6-methoxy-1,4-benzoquinone + S-Adenosyl-L-methionine <=> Ubiquinone-8 + S-Adenosyl-L-homocysteine (R05614, EC 2.1.1.64). Catalysed by 2-polyprenyl-6-hydroxyphenyl methylase / 3-demethylubiquinone-9 3-methyltransferase: B586_06440.
  1,7-Dimethylxanthine <=> 5-Acetylamino-6-formylamino-3-methyluracil (R07940, EC 2.3.1.5). Catalysed by arylamine N-acetyltransferase: B586_04480.
  dTDP-6-deoxy-beta-L-talose <=> dTDP-L-rhamnose (R10279, EC 5.1.3.25). Catalysed by dTDP-L-rhamnose 4-epimerase: B586_19340.
  Very-long-chain acyl-CoA <=> Very-long-chain alpha-carboxyacyl-CoA. ATP + Very-long-chain acyl-CoA + HCO3- <=> ADP + Orthophosphate + Very-long-chain alpha-carboxyacyl-CoA (R13256, EC 6.4.1.-). Catalysed by acetyl-CoA/propionyl-CoA/long-chain acyl-CoA carboxylase, biotin carboxylase, biotin carboxyl carrier protein: B586_17665; long-chain acyl-CoA carboxylase carboxyl transferase subunit: B586_03055; propionyl-CoA/long-chain acyl-CoA carboxylase carboxyl transferase subunit: B586_17640; acyl-CoA carboxylase epsilon subunit: B586_17645.
  Bilirubin <=> Biliverdin. Bilirubin + Oxidised coenzyme F420-(gamma-Glu)n <=> Biliverdin + Reduced coenzyme F420-(gamma-Glu)n (R12481, EC 1.3.98.-). Catalysed by F420H(2)-dependent biliverdin reductase: B586_10775.
  Links Long-chain (3R)-3-hydroxyacyl-[acyl-carrier protein] and Long-chain trans-2-enoyl-[acyl-carrier protein]. Long-chain (3R)-3-hydroxyacyl-[acyl-carrier protein] <=> Long-chain trans-2-enoyl-[acyl-carrier protein] + H2O (R13260, EC 4.2.1.-). Catalysed by meromycolic acid (3R)-3-hydroxyacyl-[acyl-carrier protein] dehydratase HadA: B586_19030; meromycolic acid (3R)-3-hydroxyacyl-[acyl-carrier protein] dehydratase HadB: B586_19025.
  Links Very-long-chain (3R)-3-hydroxyacyl-[acyl-carrier protein] and Very-long-chain 3-oxoacyl-[acyl-carrier protein]. Very-long-chain (3R)-3-hydroxyacyl-[acyl-carrier protein] + NADP+ <=> Very-long-chain 3-oxoacyl-[acyl-carrier protein] + NADPH + H+ (R13263, EC 1.1.1.-). Catalysed by meromycolic acid 3-oxoacyl-[acyl-carrier protein] reductase: B586_13175.
  Links Very-long-chain (3R)-3-hydroxyacyl-[acyl-carrier protein] and Very-long-chain trans-2-enoyl-[acyl-carrier protein]. Very-long-chain (3R)-3-hydroxyacyl-[acyl-carrier protein] <=> Very-long-chain trans-2-enoyl-[acyl-carrier protein] + H2O (R13264, EC 4.2.1.-). Catalysed by meromycolic acid (3R)-3-hydroxyacyl-[acyl-carrier protein] dehydratase HadA: B586_19030; meromycolic acid (3R)-3-hydroxyacyl-[acyl-carrier protein] dehydratase HadB: B586_19025.
  Links Very-long-chain acyl-[acyl-carrier protein] and Very-long-chain trans-2-enoyl-[acyl-carrier protein]. Very-long-chain acyl-[acyl-carrier protein] + NAD+ <=> Very-long-chain trans-2-enoyl-[acyl-carrier protein] + NADH + H+ (R13265, EC 1.3.1.118). Catalysed by meromycolic acid enoyl-[acyl-carrier protein] reductase: B586_13170.
  Meromycolic acid <=> Meromycoloyl-[acp Pks13]. ATP + Meromycolic acid + Acyl-carrier protein <=> AMP + Diphosphate + Meromycoloyl-[acp Pks13] (R13274, EC 6.2.1.-). Catalysed by fatty acyl-AMP ligase FadD32: B586_03045.
  Trehalose mycolic-beta-ketoester <=> Trehalose monomycolate. Trehalose monomycolate + NADP+ <=> Trehalose mycolic-beta-ketoester + NADPH + H+ (R13276). Catalysed by mycolic acid reductase: B586_08560.
  Trehalose monomycolate <=> Trehalose dimycolate + alpha,alpha-Trehalose. 2 Trehalose monomycolate <=> alpha,alpha-Trehalose + Trehalose dimycolate (R13277, EC 2.3.1.122). Catalysed by diacylglycerol O-acyltransferase / trehalose O-mycolyltransferase / mycolyltransferase Ag85: B586_01770, B586_03030, B586_11525.
  Trehalose dimycolate <=> Mycolic acid. Trehalose dimycolate + H2O <=> Mycolic acid + Trehalose monomycolate (R13279). Catalysed by trehalose dimycolate hydrolase: B586_18340.
  UDP-glucose <=> D-Glucose 1-phosphate. UTP + D-Glucose 1-phosphate <=> Diphosphate + UDP-glucose (R00289, EC 2.7.7.9). Catalysed by UTP--glucose-1-phosphate uridylyltransferase: B586_06480.
  UDP-glucose <=> Amylose. UDP-glucose + Amylose <=> UDP + Amylose (R00292, EC 2.4.1.11). Catalysed by glycogen synthase: B586_15815.
  D-Fructose <=> D-Fructose 6-phosphate. ATP + D-Fructose <=> ADP + D-Fructose 6-phosphate (R00760, EC 2.7.1.4). Catalysed by fructokinase: B586_06190.
  Sucrose <=> D-Fructose. Sucrose + H2O <=> D-Fructose + D-Glucose (R00801, EC 3.2.1.20). Catalysed by alpha-glucosidase: B586_08765.
  UDP-glucose <=> alpha,alpha'-Trehalose 6-phosphate. UDP-glucose + alpha-D-Glucose 6-phosphate <=> UDP + alpha,alpha'-Trehalose 6-phosphate (R02737, EC 2.4.1.15). Catalysed by trehalose 6-phosphate synthase: B586_04930.
  alpha,alpha'-Trehalose 6-phosphate <=> alpha,alpha-Trehalose. alpha,alpha'-Trehalose 6-phosphate + H2O <=> alpha,alpha-Trehalose + Orthophosphate (R02778, EC 3.1.3.12). Catalysed by trehalose 6-phosphate phosphatase: B586_18065.
  (S)-3-Methyl-2-oxopentanoic acid + Enzyme N6-(lipoyl)lysine <=> [Dihydrolipoyllysine-residue (2-methylpropanoyl)transferase] S-(2-methylbutanoyl)dihydrolipoyllysine + CO2 (R04225, EC 1.2.4.4). Catalysed by 2-oxoisovalerate dehydrogenase E1 component subunit alpha: B586_08620; 2-oxoisovalerate dehydrogenase E1 component subunit beta: B586_08625.
  Enzyme N6-(dihydrolipoyl)lysine + NAD+ <=> Enzyme N6-(lipoyl)lysine + NADH + H+ (R07618, EC 1.8.1.4). Catalysed by dihydrolipoyl dehydrogenase: B586_19710.
  Long-chain acyl-[acyl-carrier protein] + NAD+ <=> Long-chain trans-2-enoyl-[acyl-carrier protein] + NADH + H+ (R13261, EC 1.3.1.118). Catalysed by meromycolic acid enoyl-[acyl-carrier protein] reductase: B586_13170.

[Other genes on the map]
  B586_07215: pyruvate phosphate dikinase [K01006; EC 2.7.9.1]
  B586_03050: polyketide synthase [K12437]

[Modules complete in this genome]
  Valine/isoleucine biosynthesis, pyruvate => valine / 2-oxobutanoate => isoleucine (M00019)
  Cysteine biosynthesis, serine => cysteine (M00021)
  C10-C20 isoprenoid biosynthesis, bacteria (M00364)
  C10-C20 isoprenoid biosynthesis, archaea (M00365)
  Histidine biosynthesis, PRPP => histidine (M00026)
  Glyoxylate cycle (M00012)
  Pantothenate biosynthesis, valine/L-aspartate => pantothenate (M00119)
  Threonine biosynthesis, aspartate => homoserine => threonine (M00018)
  C5 isoprenoid biosynthesis, non-mevalonate pathway (M00096)
  Leucine biosynthesis, 2-oxoisovalerate => 2-oxoisocaproate (M00432)
  Siroheme biosynthesis, glutamyl-tRNA => siroheme (M00846)
  dTDP-L-Rha biosynthesis, Glc-1P => dTDP-L-Rha (M00793)
  Ergothioneine biosynthesis, bacteria, histidine => ergothioneine (M01062)
  Ornithine-ammonia cycle (M00978)

[Related pathways]
  Glycolysis / Gluconeogenesis; Citrate cycle (TCA cycle); Pentose phosphate pathway; Ascorbate and aldarate metabolism; Steroid biosynthesis; Ubiquinone and other terpenoid-quinone biosynthesis; Arginine biosynthesis; Purine metabolism; Alanine, aspartate and glutamate metabolism; Glycine, serine and threonine metabolism; Monobactam biosynthesis; Cysteine and methionine metabolism; Valine, leucine and isoleucine degradation; Valine, leucine and isoleucine biosynthesis; Lysine biosynthesis; Penicillin and cephalosporin biosynthesis; Carbapenem biosynthesis; Histidine metabolism; Tryptophan metabolism; Phenylalanine, tyrosine and tryptophan biosynthesis; Novobiocin biosynthesis; Cyanoamino acid metabolism; Starch and sucrose metabolism; Streptomycin biosynthesis; Polyketide sugar unit biosynthesis; Acarbose and validamycin biosynthesis; Glycerophospholipid metabolism; alpha-Linolenic acid metabolism; Glyoxylate and dicarboxylate metabolism; Butanoate metabolism; Riboflavin metabolism; Pantothenate and CoA biosynthesis; Porphyrin metabolism; Terpenoid backbone biosynthesis; Biosynthesis of various plant secondary metabolites
